Metabolic pathways - Janthinobacterium sp. 17J80-10 (part 3 of 7)
KEGG pathway jaj01100
Organism: Janthinobacterium sp. 17J80-10 (Prokaryotes > Bacteria > Betaproteobacteria > Janthinobacterium)
The steps and any description are KEGG's general ones. This genome's genes are matched to them by orthology.

Biotin biosynthesis, pimeloyl-ACP/CoA => biotin (module M00123, complete in this genome)
4) 7,8-Diaminononanoate <=> Dethiobiotin. ATP + 7,8-Diaminononanoate + CO2 <=> ADP + Orthophosphate + Dethiobiotin (R03182, EC 6.3.3.3). Catalysed by dethiobiotin synthetase: bioD (EKL02_00465).
5) Dethiobiotin <=> Biotin. Dethiobiotin + Sulfur donor + 2 S-Adenosyl-L-methionine + 2 e- + 2 H+ <=> Biotin + 2 L-Methionine + 2 5'-Deoxyadenosine (R01078, EC 2.8.1.6). Catalysed by biotin synthase: bioB (EKL02_00460), bioB (EKL02_06210).

Molybdenum cofactor biosynthesis, GTP => molybdenum cofactor (module M00880, complete in this genome)
1) GTP <=> (8S)-3',8-Cyclo-7,8-dihydroguanosine 5'-triphosphate. GTP + S-Adenosyl-L-methionine + Reduced acceptor <=> (8S)-3',8-Cyclo-7,8-dihydroguanosine 5'-triphosphate + 5'-Deoxyadenosine + L-Methionine + Acceptor (R09394, EC 4.1.99.22). Catalysed by GTP 3',8-cyclase: moaA (EKL02_08580).
2) (8S)-3',8-Cyclo-7,8-dihydroguanosine 5'-triphosphate <=> Precursor Z. (8S)-3',8-Cyclo-7,8-dihydroguanosine 5'-triphosphate + H2O <=> Precursor Z + Diphosphate (R11372, EC 4.6.1.17). Catalysed by cyclic pyranopterin monophosphate synthase: moaC (EKL02_05260).
3) Precursor Z <=> Molybdopterin. Precursor Z + 2 Thiocarboxy-[sulfur-carrier protein] <=> Molybdopterin + 2 Sulfur-carrier protein (R09395, EC 2.8.1.12). Catalysed by molybdopterin synthase catalytic subunit: moaE (EKL02_13095).
4) Molybdopterin <=> Adenylated molybdopterin. ATP + Molybdopterin <=> Diphosphate + Adenylated molybdopterin (R09726, EC 2.7.7.75). Catalysed by molybdopterin adenylyltransferase: EKL02_11865.
5) Adenylated molybdopterin <=> Molybdoenzyme molybdenum cofactor. Adenylated molybdopterin + Molybdate <=> Molybdoenzyme molybdenum cofactor + AMP + H2O (R09735, EC 2.10.1.1). Catalysed by molybdopterin molybdotransferase: EKL02_12725, EKL02_13105.

Adenine ribonucleotide biosynthesis, IMP => ADP,ATP (module M00049, complete in this genome)
1) IMP <=> N6-(1,2-Dicarboxyethyl)-AMP. GTP + IMP + L-Aspartate <=> GDP + Orthophosphate + N6-(1,2-Dicarboxyethyl)-AMP (R01135, EC 6.3.4.4). Catalysed by adenylosuccinate synthase: EKL02_12020.
2) N6-(1,2-Dicarboxyethyl)-AMP <=> AMP. N6-(1,2-Dicarboxyethyl)-AMP <=> Fumarate + AMP (R01083, EC 4.3.2.2). Catalysed by adenylosuccinate lyase: EKL02_16650.
3) AMP <=> ADP. ATP + AMP <=> 2 ADP (R00127, EC 2.7.4.3). Catalysed by adenylate kinase: EKL02_14820.
4) ADP <=> ATP. ATP + NDP <=> ADP + Nucleoside triphosphate (R00331, EC 2.7.4.6). Catalysed by nucleoside-diphosphate kinase: EKL02_12090.

CMP-KDO biosynthesis, ribulose-5P => CMP-KDO (module M00063, complete in this genome)
1) D-Ribulose 5-phosphate <=> D-Arabinose 5-phosphate. D-Arabinose 5-phosphate <=> D-Ribulose 5-phosphate (R01530, EC 5.3.1.13). Catalysed by arabinose-5-phosphate isomerase: EKL02_17700.
2) D-Arabinose 5-phosphate <=> 3-Deoxy-D-manno-octulosonate 8-phosphate. 3-Deoxy-D-manno-octulosonate 8-phosphate + Orthophosphate <=> Phosphoenolpyruvate + D-Arabinose 5-phosphate + H2O (R03254, EC 2.5.1.55). Catalysed by 2-dehydro-3-deoxyphosphooctonate aldolase (KDO 8-P synthase): EKL02_13450.
3) 3-Deoxy-D-manno-octulosonate 8-phosphate <=> 3-Deoxy-D-manno-octulosonate. 3-Deoxy-D-manno-octulosonate 8-phosphate + H2O <=> 3-Deoxy-D-manno-octulosonate + Orthophosphate (R03350, EC 3.1.3.45). Catalysed by 3-deoxy-D-manno-octulosonate 8-phosphate phosphatase (KDO 8-P phosphatase): EKL02_17705.
4) 3-Deoxy-D-manno-octulosonate <=> CMP-3-deoxy-D-manno-octulosonate. CTP + 3-Deoxy-D-manno-octulosonate <=> Diphosphate + CMP-3-deoxy-D-manno-octulosonate (R03351, EC 2.7.7.38). Catalysed by 3-deoxy-manno-octulosonate cytidylyltransferase (CMP-KDO synthetase): EKL02_14825.

Entner-Doudoroff pathway, glucose-6P => glyceraldehyde-3P + pyruvate (module M00008, complete in this genome)
1) beta-D-Glucose 6-phosphate <=> D-Glucono-1,5-lactone 6-phosphate. beta-D-Glucose 6-phosphate + NADP+ <=> D-Glucono-1,5-lactone 6-phosphate + NADPH + H+ (R02736, EC 1.1.1.363, 1.1.1.49). Catalysed by glucose-6-phosphate 1-dehydrogenase: zwf (EKL02_14100).
2) D-Glucono-1,5-lactone 6-phosphate <=> 6-Phospho-D-gluconate. D-Glucono-1,5-lactone 6-phosphate + H2O <=> 6-Phospho-D-gluconate (R02035, EC 3.1.1.31). Catalysed by 6-phosphogluconolactonase: pgl (EKL02_00585).
3) 6-Phospho-D-gluconate <=> 2-Dehydro-3-deoxy-6-phospho-D-gluconate. 6-Phospho-D-gluconate <=> 2-Dehydro-3-deoxy-6-phospho-D-gluconate + H2O (R02036, EC 4.2.1.12). Catalysed by phosphogluconate dehydratase: EKL02_14090.
4) 2-Dehydro-3-deoxy-6-phospho-D-gluconate <=> D-Glyceraldehyde 3-phosphate + Pyruvate (R05605, EC 4.1.2.14). Catalysed by 2-dehydro-3-deoxyphosphogluconate aldolase / (4S)-4-hydroxy-2-oxoglutarate aldolase: eda (EKL02_14085).

Glycine cleavage system (module M00621, complete in this genome)
1) Glycine + Lipoylprotein <=> [Protein]-S8-aminomethyldihydrolipoyllysine + CO2 (R03425, EC 1.4.4.2). Catalysed by glycine cleavage system P protein (glycine dehydrogenase): gcvP (EKL02_05860).
2) [Protein]-S8-aminomethyldihydrolipoyllysine + Tetrahydrofolate <=> Dihydrolipoylprotein + 5,10-Methylenetetrahydrofolate + Ammonia (R04125, EC 2.1.2.10). Catalysed by glycine cleavage system T protein (aminomethyltransferase): gcvT (EKL02_05850).
3) Dihydrolipoylprotein <=> Lipoylprotein. Dihydrolipoylprotein + NAD+ <=> Lipoylprotein + NADH + H+ (R03815, EC 1.8.1.4). Catalysed by dihydrolipoyl dehydrogenase: lpdA, EKL02_10190.
4) From the substrate of step 2: Glycine + Tetrahydrofolate <=> Ammonia + 5,10-Methylenetetrahydrofolate. Glycine + Tetrahydrofolate + NAD+ <=> 5,10-Methylenetetrahydrofolate + Ammonia + CO2 + NADH + H+ (R01221, EC 1.4.1.27). Catalysed by glycine cleavage system P protein (glycine dehydrogenase): gcvP; dihydrolipoyl dehydrogenase: lpdA, EKL02_10190; glycine cleavage system T protein (aminomethyltransferase): gcvT; glycine cleavage system H protein: gcvH (EKL02_05855).

Catechol ortho-cleavage, catechol => 3-oxoadipate (module M00568, complete in this genome)
1) Catechol <=> cis,cis-Muconate. Catechol + Oxygen <=> cis,cis-Muconate (R00817, EC 1.13.11.1). Catalysed by catechol 1,2-dioxygenase: EKL02_13320.
2) cis,cis-Muconate <=> (S)-5-Oxo-2,5-dihydrofuran-2-acetate (R06989, EC 5.5.1.1). Catalysed by muconate cycloisomerase: EKL02_13325.
3) (S)-5-Oxo-2,5-dihydrofuran-2-acetate <=> 2-Oxo-2,3-dihydrofuran-5-acetate (R06990, EC 5.3.3.4). Catalysed by muconolactone D-isomerase: catC (EKL02_01680).
4) 2-Oxo-2,3-dihydrofuran-5-acetate <=> 3-Oxoadipate. 2-Oxo-2,3-dihydrofuran-5-acetate + H2O <=> 3-Oxoadipate (R02991, EC 3.1.1.24). Catalysed by 3-oxoadipate enol-lactonase: EKL02_01625, pcaD (EKL02_01690).

Leucine biosynthesis, 2-oxoisovalerate => 2-oxoisocaproate (module M00432, complete in this genome)
1) 3-Methyl-2-oxobutanoic acid + Acetyl-CoA <=> alpha-Isopropylmalate. alpha-Isopropylmalate + CoA <=> Acetyl-CoA + 3-Methyl-2-oxobutanoic acid + H2O (R01213, EC 2.3.3.13). Catalysed by 2-isopropylmalate synthase: leuA (EKL02_01620), EKL02_11245.
2) alpha-Isopropylmalate => (2R,3S)-3-Isopropylmalate. alpha-Isopropylmalate <=> 2-Isopropylmaleate + H2O (R03968, EC 4.2.1.33). Catalysed by 3-isopropylmalate/(R)-2-methylmalate dehydratase large subunit: leuC (EKL02_11390); 3-isopropylmalate/(R)-2-methylmalate dehydratase small subunit: leuD (EKL02_11380). Then: (2R,3S)-3-Isopropylmalate <=> 2-Isopropylmaleate + H2O (R04001, EC 4.2.1.33). Catalysed by 3-isopropylmalate/(R)-2-methylmalate dehydratase large subunit: leuC; 3-isopropylmalate/(R)-2-methylmalate dehydratase small subunit: leuD.
3) (2R,3S)-3-Isopropylmalate <=> 4-Methyl-2-oxopentanoate. (2R,3S)-3-Isopropylmalate + NAD+ <=> (2S)-2-Isopropyl-3-oxosuccinate + NADH + H+ (R04426, EC 1.1.1.85). Catalysed by 3-isopropylmalate dehydrogenase: leuB (EKL02_11375). Then: 4-Methyl-2-oxopentanoate + CO2 <=> (2S)-2-Isopropyl-3-oxosuccinate (R01652). Non-enzymatic.

Fatty acid biosynthesis, initiation (module M00082, complete in this genome)
1) Acetyl-CoA <=> Malonyl-CoA. ATP + Acetyl-CoA + HCO3- <=> ADP + Orthophosphate + Malonyl-CoA (R00742, EC 6.4.1.2). Catalysed by acetyl-CoA carboxylase, biotin carboxylase subunit: accC (EKL02_04645); acetyl-CoA carboxylase carboxyl transferase subunit alpha: EKL02_11965; acetyl-CoA carboxylase carboxyl transferase subunit beta: EKL02_11340; acetyl-CoA carboxylase biotin carboxyl carrier protein: EKL02_04650.
2) Malonyl-CoA <=> Malonyl-[acyl-carrier protein]. Malonyl-CoA + Acyl-carrier protein <=> CoA + Malonyl-[acyl-carrier protein] (R01626, EC 2.3.1.39). Catalysed by [acyl-carrier-protein] S-malonyltransferase: fabD (EKL02_08645).
3) From the substrate of step 1: Acetyl-CoA <=> Acetyl-[acyl-carrier protein]. Reaction R01624. No gene is listed for this step.
4) Acetyl-[acyl-carrier protein] + Malonyl-[acyl-carrier protein] <=> Acetoacetyl-[acp]. Reaction R04355 (fabF), as in step 1 of module M00083.
- Alternative to steps 3-4: Acetyl-CoA + Malonyl-[acyl-carrier protein] <=> Acetoacetyl-[acp]. Acetyl-CoA + Malonyl-[acyl-carrier protein] <=> Acetoacetyl-[acp] + CoA + CO2 (R10707, EC 2.3.1.180). Catalysed by 3-oxoacyl-[acyl-carrier-protein] synthase III: EKL02_08640, EKL02_08980, EKL02_13805.

dTDP-L-Rha biosynthesis, Glc-1P => dTDP-L-Rha (module M00793, complete in this genome)
1) D-Glucose 1-phosphate <=> dTDP-glucose. dTTP + D-Glucose 1-phosphate <=> Diphosphate + dTDP-glucose (R02328, EC 2.7.7.24). Catalysed by glucose-1-phosphate thymidylyltransferase: rfbA (EKL02_16115).
2) dTDP-glucose <=> dTDP-4-oxo-6-deoxy-D-glucose. dTDP-glucose <=> dTDP-4-oxo-6-deoxy-D-glucose + H2O (R06513, EC 4.2.1.46). Catalysed by dTDP-glucose 4,6-dehydratase: rfbB (EKL02_16105).
3) dTDP-4-oxo-6-deoxy-D-glucose <=> dTDP-4-dehydro-beta-L-rhamnose (R06514, EC 5.1.3.13). Catalysed by dTDP-4-dehydrorhamnose 3,5-epimerase: rfbC (EKL02_16120).
4) dTDP-4-dehydro-beta-L-rhamnose <=> dTDP-L-rhamnose. dTDP-L-rhamnose + NADP+ <=> dTDP-4-dehydro-beta-L-rhamnose + NADPH + H+ (R02777, EC 1.1.1.133). Catalysed by dTDP-4-dehydrorhamnose reductase: EKL02_16110.

Lipoic acid biosynthesis, plants and bacteria, octanoyl-ACP => dihydrolipoyl-E2/H (module M00881, complete in this genome)
1) Octanoyl-[acp] <=> [Lipoyl-carrier protein E2]-N6-octanoyl-L-lysine. Octanoyl-[acp] + Lipoyl-carrier protein E2 <=> [Lipoyl-carrier protein E2]-N6-octanoyl-L-lysine + Acyl-carrier protein (R12427, EC 2.3.1.181). Catalysed by lipoyl(octanoyl) transferase: lipB (EKL02_02980).
2) [Lipoyl-carrier protein E2]-N6-octanoyl-L-lysine <=> Enzyme N6-(dihydrolipoyl)lysine. [Lipoyl-carrier protein E2]-N6-octanoyl-L-lysine + [Fe-S] cluster scaffold protein carrying a [4Fe-4S]2+ cluster + 2 S-Adenosyl-L-methionine + 2 Reduced [2Fe-2S] ferredoxin + 8 H+ <=> Enzyme N6-(dihydrolipoyl)lysine + [Fe-S] cluster scaffold protein + 2 Hydrogen sulfide + 4 Fe2+ + 2 L-Methionine + 2 5'-Deoxyadenosine + 2 Oxidized [2Fe-2S] ferredoxin (R12423, EC 2.8.1.8). Catalysed by lipoyl synthase: lipA (EKL02_02975).
3) From the substrate of step 1: Octanoyl-[acp] <=> [Glycine cleavage system H]-N6-octanoyl-L-lysine. Octanoyl-[acp] + Glycine cleavage system H <=> [Glycine cleavage system H]-N6-octanoyl-L-lysine + Acyl-carrier protein (R12428, EC 2.3.1.181). Catalysed by lipoyl(octanoyl) transferase: lipB.
4) [Glycine cleavage system H]-N6-octanoyl-L-lysine <=> Dihydrolipoylprotein. [Glycine cleavage system H]-N6-octanoyl-L-lysine + [Fe-S] cluster scaffold protein carrying a [4Fe-4S]2+ cluster + 2 S-Adenosyl-L-methionine + 2 Reduced [2Fe-2S] ferredoxin + 8 H+ <=> Dihydrolipoylprotein + [Fe-S] cluster scaffold protein + 2 Hydrogen sulfide + 4 Fe2+ + 2 L-Methionine + 2 5'-Deoxyadenosine + 2 Oxidized [2Fe-2S] ferredoxin (R12424, EC 2.8.1.8). Catalysed by lipoyl synthase: lipA.

UDP-MurNAc biosynthesis, anhMurNAc => UDP-MurNAc (module M00996, complete in this genome)
1) 1,6-Anhydro-N-acetyl-beta-muramate <=> N-Acetylmuramic acid 6-phosphate. ATP + 1,6-Anhydro-N-acetyl-beta-muramate + H2O <=> ADP + N-Acetylmuramic acid 6-phosphate (R12755, EC 2.7.1.170). Catalysed by anhydro-N-acetylmuramic acid kinase: EKL02_17195.
2) N-Acetylmuramic acid 6-phosphate <=> N-Acetylmuramate. N-Acetylmuramic acid 6-phosphate + H2O <=> N-Acetylmuramate + Orthophosphate (R11785, EC 3.1.3.105). Catalysed by N-acetyl-D-muramate 6-phosphate phosphatase: EKL02_06255.
3) N-Acetylmuramate <=> N-Acetylmuramic acid alpha-1-phosphate. N-Acetylmuramate + ATP <=> N-Acetylmuramic acid alpha-1-phosphate + ADP (R11024, EC 2.7.1.221). Catalysed by N-acetylmuramate 1-kinase: EKL02_16550.
4) N-Acetylmuramic acid alpha-1-phosphate <=> UDP-N-acetylmuramate. N-Acetylmuramic acid alpha-1-phosphate + UTP <=> UDP-N-acetylmuramate + Diphosphate (R11025, EC 2.7.7.99). Catalysed by N-acetyl-alpha-D-muramate 1-phosphate uridylyltransferase: EKL02_16555.

Phenylalanine biosynthesis, chorismate => phenylpyruvate => phenylalanine (module M00024, complete in this genome)
1) Chorismate <=> Prephenate (R01715, EC 5.4.99.5). Catalysed by chorismate mutase / prephenate dehydratase: pheA (EKL02_06280).
2) Prephenate <=> Phenylpyruvate. Prephenate <=> Phenylpyruvate + H2O + CO2 (R01373, EC 4.2.1.51). Catalysed by chorismate mutase / prephenate dehydratase: pheA.
3) Phenylpyruvate <=> L-Phenylalanine. L-Phenylalanine + 2-Oxoglutarate <=> Phenylpyruvate + L-Glutamate (R00694, EC 2.6.1.57, 2.6.1.9). Catalysed by histidinol-phosphate aminotransferase: EKL02_03610; aromatic-amino-acid transaminase: EKL02_09915, EKL02_13655.

Tyrosine biosynthesis, chorismate => HPP => tyrosine (module M00025, complete in this genome)
1) Chorismate <=> Prephenate. Reaction R01715 (pheA), as in step 1 of module M00024.
2) Prephenate <=> 3-(4-Hydroxyphenyl)pyruvate. Prephenate + NAD+ <=> 3-(4-Hydroxyphenyl)pyruvate + CO2 + NADH + H+ (R01728, EC 1.3.1.12). Catalysed by prephenate dehydrogenase: EKL02_06285.
3) 3-(4-Hydroxyphenyl)pyruvate <=> L-Tyrosine. L-Tyrosine + 2-Oxoglutarate <=> 3-(4-Hydroxyphenyl)pyruvate + L-Glutamate (R00734, EC 2.6.1.57, 2.6.1.9). Catalysed by histidinol-phosphate aminotransferase: EKL02_03610; aromatic-amino-acid transaminase: EKL02_09915, EKL02_13655.

Proline biosynthesis, glutamate => proline (module M00015, complete in this genome)
1) L-Glutamate <=> L-Glutamyl 5-phosphate. ATP + L-Glutamate <=> ADP + L-Glutamyl 5-phosphate (R00239, EC 2.7.2.11). Catalysed by glutamate 5-kinase: EKL02_04545.
2) L-Glutamyl 5-phosphate <=> L-Glutamate 5-semialdehyde. L-Glutamate 5-semialdehyde + Orthophosphate + NADP+ <=> L-Glutamyl 5-phosphate + NADPH + H+ (R03313, EC 1.2.1.41). Catalysed by glutamate-5-semialdehyde dehydrogenase: EKL02_05005.
3) L-Glutamate 5-semialdehyde <=> (S)-1-Pyrroline-5-carboxylate. L-Glutamate 5-semialdehyde <=> (S)-1-Pyrroline-5-carboxylate + H2O (R03314). Non-enzymatic.
4) (S)-1-Pyrroline-5-carboxylate <=> L-Proline. L-Proline + NADP+ <=> (S)-1-Pyrroline-5-carboxylate + NADPH + H+ (R01251, EC 1.5.1.2). Catalysed by pyrroline-5-carboxylate reductase: EKL02_16835.

UDP-Glc biosynthesis, Glc => UDP-Glc (module M00549, complete in this genome)
1) alpha-D-Glucose <=> alpha-D-Glucose 6-phosphate. Reaction R01786 (EKL02_09415), as in step 1 of module M00001.
2) alpha-D-Glucose 6-phosphate <=> D-Glucose 1-phosphate. D-Glucose 1-phosphate <=> alpha-D-Glucose 6-phosphate (R00959, EC 5.4.2.2). Catalysed by phosphomannomutase / phosphoglucomutase: EKL02_04800.
3) D-Glucose 1-phosphate <=> UDP-glucose. UTP + D-Glucose 1-phosphate <=> Diphosphate + UDP-glucose (R00289, EC 2.7.7.9). Catalysed by UTP--glucose-1-phosphate uridylyltransferase: galU (EKL02_09795), galU (EKL02_10830).

Assimilatory nitrate reduction, nitrate => ammonia (module M00531, complete in this genome)
1) Nitrate <=> Nitrite. Nitrite + Acceptor + H2O <=> Nitrate + Reduced acceptor (R00798, EC 1.7.99.-). Catalysed by assimilatory nitrate reductase catalytic subunit: EKL02_16200; nitrate reductase (cytochrome): napA (EKL02_15650); nitrate reductase (cytochrome), electron transfer subunit: EKL02_15655.
2) Nitrite <=> Ammonia. Ammonia + 3 NAD+ + 2 H2O <=> Nitrite + 3 NADH + 3 H+ (R00787, EC 1.7.1.15, 1.7.1.4). Catalysed by nitrite reductase (NADH) large subunit: EKL02_12620; nitrite reductase (NADH) small subunit: nirD (EKL02_12625); nitrite reductase [NAD(P)H] small subunit: nirD (EKL02_16205); nitrite reductase [NAD(P)H] large subunit: EKL02_16210. Alternatively: Ammonia + 3 NADP+ + 2 H2O <=> Nitrite + 3 NADPH + 3 H+ (R00789, EC 1.7.1.4). Catalysed by nitrite reductase [NAD(P)H] small subunit: nirD; nitrite reductase [NAD(P)H] large subunit: EKL02_16210.

Phosphatidylethanolamine (PE) biosynthesis, PA => PS => PE (module M00093, complete in this genome)
1) Phosphatidate <=> CDP-diacylglycerol. CTP + Phosphatidate <=> Diphosphate + CDP-diacylglycerol (R01799, EC 2.7.7.41). Catalysed by phosphatidate cytidylyltransferase: EKL02_02730, EKL02_10780.
2) CDP-diacylglycerol <=> Phosphatidylserine. CDP-diacylglycerol + L-Serine <=> CMP + Phosphatidylserine (R01800, EC 2.7.8.8). Catalysed by CDP-diacylglycerol---serine O-phosphatidyltransferase: pssA (EKL02_11255).
3) Phosphatidylserine <=> Phosphatidylethanolamine. Phosphatidylserine <=> Phosphatidylethanolamine + CO2 (R02055, EC 4.1.1.65). Catalysed by phosphatidylserine decarboxylase: psd (EKL02_05670).

GDP-Man biosynthesis, Fru-6P => GDP-Man (module M01000, complete in this genome)
1) D-Fructose 6-phosphate <=> D-Mannose 6-phosphate. D-Mannose 6-phosphate <=> D-Fructose 6-phosphate (R00772, EC 5.3.1.8). Catalysed by mannose-1-phosphate guanylyltransferase / mannose-6-phosphate isomerase: EKL02_15915.
2) D-Mannose 6-phosphate <=> D-Mannose 1-phosphate (R01818, EC 5.4.2.8). Catalysed by phosphomannomutase / phosphoglucomutase: EKL02_04800.
3) D-Mannose 1-phosphate <=> GDP-mannose. GTP + D-Mannose 1-phosphate <=> Diphosphate + GDP-mannose (R00885, EC 2.7.7.13). Catalysed by mannose-1-phosphate guanylyltransferase / mannose-6-phosphate isomerase: EKL02_15915.

Glutathione biosynthesis, glutamate => glutathione (module M00118, complete in this genome)
1) L-Glutamate <=> gamma-L-Glutamyl-L-cysteine. ATP + L-Glutamate + L-Cysteine <=> ADP + Orthophosphate + gamma-L-Glutamyl-L-cysteine (R00894, EC 6.3.2.2). Catalysed by glutamate---cysteine ligase: gshA (EKL02_02700); glutamate---cysteine ligase / carboxylate-amine ligase: EKL02_14930.
2) gamma-L-Glutamyl-L-cysteine <=> Glutathione. ATP + gamma-L-Glutamyl-L-cysteine + Glycine <=> ADP + Orthophosphate + Glutathione (R00497, EC 6.3.2.3). Catalysed by glutathione synthase: EKL02_02705.

Phosphate acetyltransferase-acetate kinase pathway, acetyl-CoA => acetate (module M00579, complete in this genome)
1) Acetyl-CoA <=> Acetyl phosphate. Acetyl-CoA + Orthophosphate <=> CoA + Acetyl phosphate (R00230, EC 2.3.1.8). Catalysed by phosphate acetyltransferase: EKL02_00910.
2) Acetyl phosphate <=> Acetate. ATP + Acetate <=> ADP + Acetyl phosphate (R00315, EC 2.7.2.1). Catalysed by acetate kinase: EKL02_00915.

Salicylate degradation, salicylate => gentisate (module M00638, complete in this genome)
1) Salicylate <=> 2,5-Dihydroxybenzoate. Salicylate + NADH + Oxygen + H+ <=> 2,5-Dihydroxybenzoate + NAD+ + H2O (R07709, EC 1.14.13.172). Catalysed by naphthalene 1,2-dioxygenase ferredoxin component: EKL02_16420; naphthalene 1,2-dioxygenase ferredoxin reductase component: EKL02_16445; salicylate 5-hydroxylase large subunit: EKL02_16430; salicylate 5-hydroxylase small subunit: EKL02_16425. Alternatively: Salicylate + NADPH + Oxygen + H+ <=> 2,5-Dihydroxybenzoate + NADP+ + H2O (R07710, EC 1.14.13.172). Catalysed by naphthalene 1,2-dioxygenase ferredoxin component: EKL02_16420; naphthalene 1,2-dioxygenase ferredoxin reductase component: EKL02_16445; salicylate 5-hydroxylase large subunit: EKL02_16430; salicylate 5-hydroxylase small subunit: EKL02_16425.

Proline degradation, proline => glutamate (module M00970, complete in this genome)
1) L-Proline <=> (S)-1-Pyrroline-5-carboxylate. L-Proline + Quinone <=> (S)-1-Pyrroline-5-carboxylate + Hydroquinone (R01253, EC 1.5.5.2). Catalysed by RHH-type transcriptional regulator, proline utilization regulon repressor / proline dehydrogenase / delta 1-pyrroline-5-carboxylate dehydrogenase: putA (EKL02_06230).
2) (S)-1-Pyrroline-5-carboxylate <=> L-Glutamate 5-semialdehyde. L-Glutamate 5-semialdehyde <=> (S)-1-Pyrroline-5-carboxylate + H2O (R03314). Non-enzymatic.
3) L-Glutamate 5-semialdehyde <=> L-Glutamate. L-Glutamate 5-semialdehyde + NADP+ + H2O <=> L-Glutamate + NADPH + H+ (R13148, EC 1.2.1.88). Catalysed by RHH-type transcriptional regulator, proline utilization regulon repressor / proline dehydrogenase / delta 1-pyrroline-5-carboxylate dehydrogenase: putA.

GDP-L-Fuc biosynthesis, GDP-Man => GDP-L-Fuc (module M01016, complete in this genome)
1) GDP-mannose <=> GDP-4-dehydro-6-deoxy-D-mannose. GDP-mannose <=> GDP-4-dehydro-6-deoxy-D-mannose + H2O (R00888, EC 4.2.1.47). Catalysed by GDPmannose 4,6-dehydratase: gmd (EKL02_15975).
2) GDP-4-dehydro-6-deoxy-D-mannose <=> GDP-L-fucose. GDP-L-fucose + NADP+ <=> GDP-4-dehydro-6-deoxy-D-mannose + NADPH + H+ (R05692, EC 1.1.1.271). Catalysed by GDP-L-fucose synthase: EKL02_15985.

UDP-GlcA/GalA biosynthesis, UDP-Glc => UDP-GlcA => UDP-GalA (module M00999, complete in this genome)
1) UDP-glucose <=> UDP-glucuronate. UDP-glucose + H2O + 2 NAD+ <=> UDP-glucuronate + 2 NADH + 2 H+ (R00286, EC 1.1.1.22). Catalysed by UDPglucose 6-dehydrogenase: EKL02_15165, EKL02_15970.
2) UDP-glucuronate <=> UDP-D-galacturonate (R01385, EC 5.1.3.6). Catalysed by UDP-glucuronate 4-epimerase: EKL02_15160.

Pentose phosphate pathway (Pentose phosphate cycle) (module M00004, partly present)
1) beta-D-Glucose 6-phosphate <=> D-Glucono-1,5-lactone 6-phosphate. Reaction R02736 (zwf), as in step 1 of module M00008. Alternatively: beta-D-Glucose 6-phosphate + NAD+ <=> D-Glucono-1,5-lactone 6-phosphate + NADH + H+ (R10907, EC 1.1.1.363). Catalysed by glucose-6-phosphate 1-dehydrogenase: zwf.
2) D-Glucono-1,5-lactone 6-phosphate <=> 6-Phospho-D-gluconate. Reaction R02035 (pgl), as in step 2 of module M00008.
3) 6-Phospho-D-gluconate <=> D-Ribulose 5-phosphate. Reaction R01528 or R10221. No gene is listed for this step.
4) D-Ribulose 5-phosphate <=> D-Xylulose 5-phosphate. Reaction R01529 (EKL02_17360), as in step 4 of module M00007.
5) From the product of step 3: D-Ribulose 5-phosphate <=> D-Ribose 5-phosphate. Reaction R01056 (rpiA), as in step 5 of module M00007.
6) D-Ribose 5-phosphate + D-Xylulose 5-phosphate <=> Sedoheptulose 7-phosphate + D-Glyceraldehyde 3-phosphate. Reaction R01641 (tkt), as in step 3 of module M00007.
7) Sedoheptulose 7-phosphate + D-Glyceraldehyde 3-phosphate <=> D-Erythrose 4-phosphate + D-Fructose 6-phosphate. Reaction R08575 (tal), as in step 2 of module M00007.
8) D-Erythrose 4-phosphate + D-Xylulose 5-phosphate <=> D-Fructose 6-phosphate + D-Glyceraldehyde 3-phosphate. Reaction R01067 (tkt), as in step 1 of module M00007.
9) D-Fructose 6-phosphate <=> alpha-D-Glucose 6-phosphate. Reaction R13199 (EKL02_14095), as in step 2 of module M00001.
10) alpha-D-Glucose 6-phosphate <=> beta-D-Glucose 6-phosphate (R02739, EC 5.1.3.15, 5.3.1.9). Catalysed by glucose-6-phosphate 1-epimerase: EKL02_16125; glucose-6-phosphate isomerase: EKL02_14095.

KDO2-lipid A biosynthesis, Raetz pathway, LpxL-LpxM type (module M00060, partly present)
1) UDP-N-acetyl-alpha-D-glucosamine <=> UDP-3-O-(3-hydroxytetradecanoyl)-N-acetylglucosamine. (3R)-3-Hydroxytetradecanoyl-[acyl-carrier protein] + UDP-N-acetyl-alpha-D-glucosamine <=> Acyl-carrier protein + UDP-3-O-(3-hydroxytetradecanoyl)-N-acetylglucosamine (R04567, EC 2.3.1.129). Catalysed by UDP-N-acetylglucosamine acyltransferase: EKL02_10745.
2) UDP-3-O-(3-hydroxytetradecanoyl)-N-acetylglucosamine <=> UDP-3-O-(3-hydroxytetradecanoyl)-D-glucosamine. UDP-3-O-(3-hydroxytetradecanoyl)-N-acetylglucosamine + H2O <=> UDP-3-O-(3-hydroxytetradecanoyl)-D-glucosamine + Acetate (R04587, EC 3.5.1.108). Catalysed by UDP-3-O-[3-hydroxymyristoyl] N-acetylglucosamine deacetylase: EKL02_04455.
3) UDP-3-O-(3-hydroxytetradecanoyl)-D-glucosamine <=> UDP-2,3-bis(3-hydroxytetradecanoyl)glucosamine. UDP-3-O-(3-hydroxytetradecanoyl)-D-glucosamine + (3R)-3-Hydroxytetradecanoyl-[acyl-carrier protein] <=> UDP-2,3-bis(3-hydroxytetradecanoyl)glucosamine + Acyl-carrier protein (R04550, EC 2.3.1.191). Catalysed by UDP-3-O-[3-hydroxymyristoyl] glucosamine N-acyltransferase: lpxD (EKL02_10755).
4) UDP-2,3-bis(3-hydroxytetradecanoyl)glucosamine <=> Lipid X. UDP-2,3-bis(3-hydroxytetradecanoyl)glucosamine + H2O <=> UMP + Lipid X (R04549, EC 3.6.1.54). Catalysed by UDP-2,3-diacylglucosamine hydrolase: EKL02_11990.
5) UDP-2,3-bis(3-hydroxytetradecanoyl)glucosamine + Lipid X <=> Lipid A disaccharide. UDP-2,3-bis(3-hydroxytetradecanoyl)glucosamine + Lipid X <=> UDP + Lipid A disaccharide (R04606, EC 2.4.1.182). Catalysed by lipid-A-disaccharide synthase: lpxB (EKL02_10740).
6) Lipid A disaccharide <=> 2,3,2'3'-Tetrakis(3-hydroxytetradecanoyl)-D-glucosaminyl-1,6-beta-D-glucosamine 1,4'-bisphosphate. ATP + Lipid A disaccharide <=> ADP + 2,3,2'3'-Tetrakis(3-hydroxytetradecanoyl)-D-glucosaminyl-1,6-beta-D-glucosamine 1,4'-bisphosphate (R04657, EC 2.7.1.130). Catalysed by tetraacyldisaccharide 4'-kinase: EKL02_14835.
7) 2,3,2'3'-Tetrakis(3-hydroxytetradecanoyl)-D-glucosaminyl-1,6-beta-D-glucosamine 1,4'-bisphosphate <=> 3-Deoxy-D-manno-octulosonyl-lipid IV(A). 2,3,2'3'-Tetrakis(3-hydroxytetradecanoyl)-D-glucosaminyl-1,6-beta-D-glucosamine 1,4'-bisphosphate + CMP-3-deoxy-D-manno-octulosonate <=> 3-Deoxy-D-manno-octulosonyl-lipid IV(A) + CMP (R04658, EC 2.4.99.12). Catalysed by 3-deoxy-D-manno-octulosonic-acid transferase: EKL02_04805.
8) 3-Deoxy-D-manno-octulosonyl-lipid IV(A) <=> KDO2-lipid IVA. 3-Deoxy-D-manno-octulosonyl-lipid IV(A) + CMP-3-deoxy-D-manno-octulosonate <=> KDO2-lipid IVA + CMP (R05074, EC 2.4.99.13). Catalysed by 3-deoxy-D-manno-octulosonic-acid transferase: EKL02_04805.
9) KDO2-lipid IVA <=> Lauroyl-KDO2-lipid IV(A). Dodecanoyl-[acyl-carrier protein] + KDO2-lipid IVA <=> Lauroyl-KDO2-lipid IV(A) + Acyl-carrier protein (R05146, EC 2.3.1.241). Catalysed by Kdo2-lipid IVA lauroyltransferase/acyltransferase: EKL02_03340.
10) Lauroyl-KDO2-lipid IV(A) <=> KDO2-lipid A. Reaction R05075. No gene is listed for this step.

Reductive citrate cycle (Arnon-Buchanan cycle) (module M00173, partly present)
1) Acetyl-CoA <=> Pyruvate. Reaction R01196 or R10866. No gene is listed for this step.
2) Pyruvate <=> Phosphoenolpyruvate. ATP + Pyruvate + H2O <=> AMP + Phosphoenolpyruvate + Orthophosphate (R00199, EC 2.7.9.2). Catalysed by pyruvate, water dikinase: EKL02_10720.
3) Phosphoenolpyruvate <=> Oxaloacetate. Orthophosphate + Oxaloacetate <=> H2O + Phosphoenolpyruvate + CO2 (R00345, EC 4.1.1.31). Catalysed by phosphoenolpyruvate carboxylase: EKL02_11810.
4) Oxaloacetate <=> (S)-Malate. Reaction R00342 (EKL02_12235), as in step 10 of module M00009.
5) (S)-Malate <=> Fumarate. Reaction R01082 (EKL02_07525, fumC), as in step 9 of module M00009.
6) Fumarate <=> Succinate. Reaction R02164 (EKL02_12215, EKL02_12210, sdhC, sdhD), as in step 8 of module M00009.
7) Succinate <=> Succinyl-CoA. Reaction R00405 (sucD, EKL02_05170), as in step 7 of module M00009.
8) Succinyl-CoA <=> 2-Oxoglutarate. Reaction R01197. No gene is listed for this step.
9) 2-Oxoglutarate <=> Isocitrate. Reaction R00267 (EKL02_14625), as in step 3 of module M00009.
10) Isocitrate <=> cis-Aconitate. Reaction R01900 (acnA, acnB), as in step 2 of module M00009.
11) cis-Aconitate <=> Citrate. Reaction R01325 (acnA, acnB), as in step 2 of module M00009.
12) Citrate <=> (3S)-Citryl-CoA. Reaction R01322. No gene is listed for this step.
13) (3S)-Citryl-CoA <=> Oxaloacetate + Acetyl-CoA. Reaction R00354. No gene is listed for this step.

Pimeloyl-ACP biosynthesis, BioC-BioH pathway, malonyl-ACP => pimeloyl-ACP (module M00572, partly present)
1) Malonyl-[acyl-carrier protein] <=> Malonyl-[acp] methyl ester. S-Adenosyl-L-methionine + Malonyl-[acyl-carrier protein] <=> S-Adenosyl-L-homocysteine + Malonyl-[acp] methyl ester (R09543, EC 2.1.1.197). Catalysed by malonyl-CoA O-methyltransferase: EKL02_03710, EKL02_17040.
2) Malonyl-[acp] methyl ester <=> 3-Ketoglutaryl-[acp] methyl ester. Malonyl-[acp] methyl ester + Malonyl-[acyl-carrier protein] <=> 3-Ketoglutaryl-[acp] methyl ester + CO2 + Acyl-carrier protein (R10115, EC 2.3.1.179). Catalysed by 3-oxoacyl-[acyl-carrier-protein] synthase II: fabF.
3) 3-Ketoglutaryl-[acp] methyl ester <=> 3-Hydroxyglutaryl-[acp] methyl ester. 3-Ketoglutaryl-[acp] methyl ester + NADPH + H+ <=> 3-Hydroxyglutaryl-[acp] methyl ester + NADP+ (R10116, EC 1.1.1.100). Catalysed by 3-oxoacyl-[acyl-carrier protein] reductase: EKL02_00750, EKL02_01670, EKL02_03125, fabG, EKL02_08555, EKL02_11705.
4) 3-Hydroxyglutaryl-[acp] methyl ester <=> Enoylglutaryl-[acp] methyl ester. 3-Hydroxyglutaryl-[acp] methyl ester <=> Enoylglutaryl-[acp] methyl ester + H2O (R10117, EC 4.2.1.59). Catalysed by 3-hydroxyacyl-[acyl-carrier-protein] dehydratase: fabZ.
5) Enoylglutaryl-[acp] methyl ester <=> Glutaryl-[acp] methyl ester. Enoylglutaryl-[acp] methyl ester + NADPH + H+ <=> Glutaryl-[acp] methyl ester + NADP+ (R10118, EC 1.3.1.10). Catalysed by enoyl-[acyl-carrier protein] reductase I: fabI.
6) Glutaryl-[acp] methyl ester <=> 3-Ketopimeloyl-[acp] methyl ester. Glutaryl-[acp] methyl ester + Malonyl-[acyl-carrier protein] <=> 3-Ketopimeloyl-[acp] methyl ester + CO2 + Acyl-carrier protein (R10119, EC 2.3.1.179). Catalysed by 3-oxoacyl-[acyl-carrier-protein] synthase II: fabF.
7) 3-Ketopimeloyl-[acp] methyl ester <=> 3-Hydroxypimeloyl-[acp] methyl ester. 3-Ketopimeloyl-[acp] methyl ester + NADPH + H+ <=> 3-Hydroxypimeloyl-[acp] methyl ester + NADP+ (R10120, EC 1.1.1.100). Catalysed by 3-oxoacyl-[acyl-carrier protein] reductase: EKL02_00750, EKL02_01670, EKL02_03125, fabG, EKL02_08555, EKL02_11705.
8) 3-Hydroxypimeloyl-[acp] methyl ester <=> Enoylpimeloyl-[acp] methyl ester. 3-Hydroxypimeloyl-[acp] methyl ester <=> Enoylpimeloyl-[acp] methyl ester + H2O (R10121, EC 4.2.1.59). Catalysed by 3-hydroxyacyl-[acyl-carrier-protein] dehydratase: fabZ.
9) Enoylpimeloyl-[acp] methyl ester <=> Pimeloyl-[acyl-carrier protein] methyl ester. Enoylpimeloyl-[acp] methyl ester + NADPH + H+ <=> Pimeloyl-[acyl-carrier protein] methyl ester + NADP+ (R10122, EC 1.3.1.10). Catalysed by enoyl-[acyl-carrier protein] reductase I: fabI.
10) Pimeloyl-[acyl-carrier protein] methyl ester <=> Pimeloyl-[acyl-carrier protein]. Reaction R09725. No gene is listed for this step.

Riboflavin biosynthesis, plants and bacteria, GTP => riboflavin/FMN/FAD (module M00125, partly present)
1) GTP <=> 2,5-Diamino-6-(5-phospho-D-ribosylamino)pyrimidin-4(3H)-one. GTP + 4 H2O <=> Formate + 2,5-Diamino-6-(5-phospho-D-ribosylamino)pyrimidin-4(3H)-one + 2 Orthophosphate (R00425, EC 3.5.4.25). Catalysed by GTP cyclohydrolase II: ribA (EKL02_12285); 3,4-dihydroxy 2-butanone 4-phosphate synthase / GTP cyclohydrolase II: ribB (EKL02_14180).
2) 2,5-Diamino-6-(5-phospho-D-ribosylamino)pyrimidin-4(3H)-one <=> 5-Amino-6-(5'-phosphoribosylamino)uracil. 2,5-Diamino-6-(5-phospho-D-ribosylamino)pyrimidin-4(3H)-one + H2O <=> 5-Amino-6-(5'-phosphoribosylamino)uracil + Ammonia (R03459, EC 3.5.4.26). Catalysed by diaminohydroxyphosphoribosylaminopyrimidine deaminase / 5-amino-6-(5-phosphoribosylamino)uracil reductase: ribD (EKL02_14190).
3) 5-Amino-6-(5'-phosphoribosylamino)uracil <=> 5-Amino-6-(5'-phospho-D-ribitylamino)uracil. 5-Amino-6-(5'-phospho-D-ribitylamino)uracil + NADP+ <=> 5-Amino-6-(5'-phosphoribosylamino)uracil + NADPH + H+ (R03458, EC 1.1.1.193). Catalysed by diaminohydroxyphosphoribosylaminopyrimidine deaminase / 5-amino-6-(5-phosphoribosylamino)uracil reductase: ribD.
4) 5-Amino-6-(5'-phospho-D-ribitylamino)uracil <=> 5-Amino-6-(1-D-ribitylamino)uracil. Reaction R07280. No gene is listed for this step.
5) New starting compound: D-Ribulose 5-phosphate <=> L-3,4-Dihydroxybutan-2-one 4-phosphate. D-Ribulose 5-phosphate <=> L-3,4-Dihydroxybutan-2-one 4-phosphate + Formate (R07281, EC 4.1.99.12). Catalysed by 3,4-dihydroxy 2-butanone 4-phosphate synthase / GTP cyclohydrolase II: ribB.
